Cardiolipin Biosynthesis CL(a-13:0/i-20:0/i-12:0/a-17:0)[rac] (SMP0476536)

Organism: Homo sapiens
Category: Metabolite Pathway / Metabolic

Summary:
Cardiolipin (CL) is an important component of the inner mitochondrial membrane where it constitutes about 20% of the total lipid composition. It is essential for the optimal function of numerous enzymes that are involved in mitochondrial energy metabolism (Wikipedia). Cardiolipin biosynthesis occurs mainly in the mitochondria, but there also exists an alternative synthesis route for CDP-diacylglycerol that takes place in the endoplasmic reticulum. This second route may supplement this pathway. All membrane-localized enzymes are coloured dark green in the image. First, dihydroxyacetone phosphate (or glycerone phosphate) from glycolysis is used by the cytosolic enzyme glycerol-3-phosphate dehydrogenase [NAD(+)] to synthesize sn-glycerol 3-phosphate. Second, the mitochondrial outer membrane enzyme glycerol-3-phosphate acyltransferase esterifies an acyl-group to the sn-1 position of sn-glycerol 3-phosphate to form 1-acyl-sn-glycerol 3-phosphate (lysophosphatidic acid or LPA). Third, the enzyme 1-acyl-sn-glycerol-3-phosphate acyltransferase converts LPA into phosphatidic acid (PA or 1,2-diacyl-sn-glycerol 3-phosphate) by esterifying an acyl-group to the sn-2 position of the glycerol backbone. PA is then transferred to the inner mitochondrial membrane to continue cardiolipin synthesis. Fourth, magnesium-dependent phosphatidate cytidylyltransferase catalyzes the conversion of PA into CDP-diacylglycerol. Fifth, CDP-diacylglycerol--glycerol-3-phosphate 3-phosphatidyltransferase synthesizes phosphatidylglycerophosphate (PGP). Sixth, phosphatidylglycerophosphatase and protein-tyrosine phosphatase dephosphorylates PGP to form phosphatidylglycerol (PG). Last, cardiolipin synthase catalyzes the synthesis of cardiolipin by transferring a phosphatidyl group from a second CDP-diacylglycerol to PG. It requires a divalent metal cation cofactor.

Proteins:
Glycerol-3-phosphate dehydrogenase [NAD(+)], cytoplasmic (GPD1, P21695); 1-Acyl-sn-glycerol-3-phosphate acyltransferase epsilon (AGPAT5, Q9NUQ2); Phosphatidate cytidylyltransferase 2 (CDS2, O95674); CDP-diacylglycerol--glycerol-3-phosphate 3-phosphatidyltransferase, mitochondrial (PGS1, Q32NB8); Phosphatidylglycerophosphatase and protein-tyrosine phosphatase 1 (PTPMT1, Q8WUK0); Cardiolipin synthase (CRLS1, Q9UJA2); Glycerol-3-phosphate acyltransferase

Genes in the diagram:
GPAM

Metabolites:
Anteisotridecanoyl-CoA; CDP-DG(a-13:0/i-20:0); CDP-DG(i-12:0/a-17:0); Coenzyme A; Cytidine monophosphate; Cytidine triphosphate; Dihydroxyacetone phosphate; Glycerol 3-phosphate; Hydrogen Ion; Isoeicosanoyl-CoA; LysoPA(a-13:0/0:0); NAD; NADH; PA(a-13:0/i-20:0); PG(16:0/16:0); PGP(a-13:0/i-20:0); Phosphate; Pyrophosphate; Water

Reactions among these elements:
1. Dihydroxyacetone phosphate + NADH => Glycerol 3-phosphate + NAD; catalysed by Glycerol-3-phosphate dehydrogenase [NAD(+)], cytoplasmic (GPD1)
2. Anteisotridecanoyl-CoA + Glycerol 3-phosphate => Coenzyme A + LysoPA(a-13:0/0:0); catalysed by Glycerol-3-phosphate acyltransferase (GPAM)
3. LysoPA(a-13:0/0:0) + Isoeicosanoyl-CoA => PA(a-13:0/i-20:0) + Coenzyme A; catalysed by 1-Acyl-sn-glycerol-3-phosphate acyltransferase epsilon (AGPAT5)
4. Cytidine triphosphate + PA(a-13:0/i-20:0) => Pyrophosphate + CDP-DG(a-13:0/i-20:0); catalysed by Phosphatidate cytidylyltransferase 2 (CDS2)
5. CDP-DG(a-13:0/i-20:0) + Glycerol 3-phosphate => PGP(a-13:0/i-20:0) + Cytidine monophosphate; catalysed by CDP-diacylglycerol--glycerol-3-phosphate 3-phosphatidyltransferase, mitochondrial (PGS1)

References:
PMID 16678169, PMID 21173190, PMID 22409430, PMID 16460752, PMID 24549054, PMID 7772607, PMID 14702039, PMID 17974005